AGORA2 Klebsiella pneumoniae JH1: Heme synthesis
Organism: Klebsiella pneumoniae JH1
9 reactions and 10 genes.
Reactions are grouped by the subsystem they have in other AGORA2 strains.

1. Ferrochelatase, Cytosol
   Fe2+ + Protoporphyrin => 2 H+ + Protoheme  (cytoplasm)
   Genes: JH1_RS0101080

2. Heme O synthase, EC 2.5.1.-
   Farnesyl diphosphate + H2O + Protoheme => Heme O + Diphosphate  (cytoplasm)
   Genes: JH1_RS0100735

3. glutamate-1-semialdehyde aminotransferase, EC 5.4.3.8
   L-Glutamate 1-semialdehyde <=> 5-Amino-4-oxopentanoate  (cytoplasm)
   Genes: JH1_RS0124745

4. Porphobilinogen Synthase, EC 4.2.1.24
   2 5-Amino-4-oxopentanoate => 2 H2O + H+ + Porphobilinogen  (cytoplasm)
   Genes: JH1_RS0100355 or WP_002917672.1

5. Hydroxymethylbilane Synthase, EC 2.5.1.61, 4.3.1.8
   H2O + 4 Porphobilinogen => Hydroxymethylbilane + 4 Ammonium  (cytoplasm)
   Genes: JH1_RS0116340

6. Uroporphyrinogen-Iii Synthase, EC 4.2.1.75
   Hydroxymethylbilane => H2O + Uroporphyrinogen III  (cytoplasm)
   Genes: WP_002883380.1 or JH1_RS0116335

7. Uroporphyrinogen Decarboxylase (Uroporphyrinogen Iii), EC 4.1.1.37
   4 H+ + Uroporphyrinogen III => 4 CO2 + Coproporphyrinogen III  (cytoplasm)
   Genes: JH1_RS0119640

8. Coproporphyrinogen Oxidase (O2 Required), EC 1.3.3.3
   Coproporphyrinogen III + 2 H+ + O2 => 2 CO2 + 2 H2O + Protoporphyrinogen IX  (cytoplasm)
   Genes: JH1_RS0109140

9. uroporphyrinogen decarboxylase (uroporphyrinogen I), EC 4.1.1.37
   UroporphyrinogenI + 4 H+ => 4 CO2 + Coproporphyrinogen I  (cytoplasm)
   Genes: JH1_RS0119640